# Biosynthesis of secondary metabolites - Kaistella faecalis (part 2 of 2)
KEGG pathway cfae01110
Organism: Kaistella faecalis (Prokaryotes > Bacteria > Bacteroidota > Kaistella)
Derived from the reference map by orthology, which does not show that the pathway is active here.

Further reactions:
* alpha-Carotene <=> Zeinoxanthin. alpha-Carotene + 2 Reduced ferredoxin + H+ + Oxygen <=> Zeinoxanthin + 2 Oxidized ferredoxin + H2O (R07530, EC 1.14.15.24). Catalysed by beta-carotene 3-hydroxylase: LL667_01780.
* Canthaxanthin <=> Phoenicoxanthin. Canthaxanthin + 2 Reduced ferredoxin + H+ + Oxygen <=> Phoenicoxanthin + 2 Oxidized ferredoxin + H2O (R07568, EC 1.14.15.24). Catalysed by beta-carotene 3-hydroxylase: LL667_01780.
* Phoenicoxanthin <=> Astaxanthin. Phoenicoxanthin + 2 Reduced ferredoxin + H+ + Oxygen <=> Astaxanthin + 2 Oxidized ferredoxin + H2O (R07572, EC 1.14.15.24). Catalysed by beta-carotene 3-hydroxylase: LL667_01780.
* L-Ornithine <=> D-Ornithine (R00672, EC 5.1.1.12). Catalysed by ornithine racemase: LL667_12305.
* L-Arogenate <=> L-Phenylalanine. L-Arogenate <=> L-Phenylalanine + H2O + CO2 (R00691, EC 4.2.1.51). Catalysed by prephenate dehydratase: pheA.
* trans,trans-Farnesyl diphosphate <=> di-trans,poly-cis-Undecaprenyl diphosphate. trans,trans-Farnesyl diphosphate + 8 Isopentenyl diphosphate <=> di-trans,poly-cis-Undecaprenyl diphosphate + 8 Diphosphate (R06447, EC 2.5.1.31). Catalysed by undecaprenyl diphosphate synthase: LL667_08000.
* trans,trans-Farnesyl diphosphate <=> all-trans-Octaprenyl diphosphate. trans,trans-Farnesyl diphosphate + 5 Isopentenyl diphosphate <=> all-trans-Octaprenyl diphosphate + 5 Diphosphate (R09248, EC 2.5.1.90). Catalysed by octaprenyl-diphosphate synthase: LL667_00285.
* Acyl-carrier protein + Malonyl-CoA <=> Malonyl-[acyl-carrier protein]. Malonyl-CoA + Acyl-carrier protein <=> CoA + Malonyl-[acyl-carrier protein] (R01626, EC 2.3.1.39). Catalysed by [acyl-carrier-protein] S-malonyltransferase: fabD (LL667_05640).
* Acetyl-CoA <=> Malonyl-CoA. ATP + Acetyl-CoA + HCO3- <=> ADP + Orthophosphate + Malonyl-CoA (R00742, EC 6.4.1.2). Catalysed by acetyl-CoA carboxylase, biotin carboxylase subunit: accC (LL667_04205); acetyl-CoA carboxylase carboxyl transferase subunit alpha: LL667_04145; acetyl-CoA carboxylase carboxyl transferase subunit beta: accD (LL667_06445); acetyl-CoA carboxylase biotin carboxyl carrier protein: accB (LL667_04210).
* Acetaldehyde <=> Acetate. Acetaldehyde + NAD+ + H2O <=> Acetate + NADH + H+ (R00710, EC 1.2.1.3). Catalysed by aldehyde dehydrogenase (NAD+): LL667_10910.
* Acetate <=> Acetyl-CoA. ATP + Acetate + CoA <=> AMP + Diphosphate + Acetyl-CoA (R00235, EC 6.2.1.1). Catalysed by acetyl-CoA synthetase: acs (LL667_11940).
* Propanoyl-CoA + Acetyl-CoA <=> 2-Methylacetoacetyl-CoA. Propanoyl-CoA + Acetyl-CoA <=> CoA + 2-Methylacetoacetyl-CoA (R00927, EC 2.3.1.16). Catalysed by acetyl-CoA acyltransferase: LL667_11660.
* cis-beta-D-Glucosyl-2-hydroxycinnamate <=> cis-2-Hydroxycinnamate. cis-beta-D-Glucosyl-2-hydroxycinnamate + H2O <=> cis-2-Hydroxycinnamate + D-Glucose (R04998, EC 3.2.1.21). Catalysed by beta-glucosidase: bglX (LL667_01845).
* Acetaldehyde <=> Acetate. Acetaldehyde + NADP+ + H2O <=> Acetate + NADPH + H+ (R00711, EC 1.2.1.-). Catalysed by aldehyde dehydrogenase: LL667_02940.
* Malonyl-CoA <=> Dodecanoyl-[acyl-carrier protein]. Malonyl-CoA + Acetyl-CoA <=> Dodecanoyl-[acyl-carrier protein] (R11671). Catalysed by 3-oxoacyl-[acyl-carrier protein] reductase: fabG (LL667_06920); enoyl-[acyl-carrier protein] reductase I: LL667_06070; [acyl-carrier-protein] S-malonyltransferase: fabD.
* L-Aspartate <=> Oxaloacetate. L-Aspartate + 2-Oxoglutarate <=> Oxaloacetate + L-Glutamate (R00355, EC 2.6.1.1). Catalysed by aspartate aminotransferase: LL667_00970, LL667_01335, LL667_04320.
* Oxaloacetate <=> Phosphoenolpyruvate. ATP + Oxaloacetate <=> ADP + Phosphoenolpyruvate + CO2 (R00341, EC 4.1.1.49). Catalysed by phosphoenolpyruvate carboxykinase (ATP): pckA (LL667_05630).
* Pyruvate <=> Phosphoenolpyruvate. ATP + Pyruvate <=> ADP + Phosphoenolpyruvate (R00200, EC 2.7.1.40). Catalysed by pyruvate kinase: pyk (LL667_08285).
* Pyruvate <=> Acetyl-CoA. Pyruvate + CoA + NAD+ <=> Acetyl-CoA + CO2 + NADH + H+ (R00209, EC 1.2.1.104). Catalysed by pyruvate dehydrogenase E1 component subunit alpha: pdhA (LL667_01210); pyruvate dehydrogenase E1 component subunit beta: LL667_03145; dihydrolipoyl dehydrogenase: lpdA; pyruvate dehydrogenase E2 component (dihydrolipoyllysine-residue acetyltransferase): LL667_01205.
* L-Tyrosine <=> 3-(4-Hydroxyphenyl)pyruvate. L-Tyrosine + 2-Oxoglutarate <=> 3-(4-Hydroxyphenyl)pyruvate + L-Glutamate (R00734, EC 2.6.1.1, 2.6.1.9). Catalysed by aspartate aminotransferase: LL667_00970, LL667_01335, LL667_04320; histidinol-phosphate aminotransferase: hisC.
* Dimethylallyl diphosphate <=> tRNA containing 6-isopentenyladenosine. Dimethylallyl diphosphate + tRNA adenine <=> Diphosphate + tRNA containing 6-isopentenyladenosine (R01122, EC 2.5.1.75). Catalysed by tRNA dimethylallyltransferase: miaA (LL667_08735).
* 2-Oxoglutarate <=> Succinyl-CoA. 2-Oxoglutarate + CoA + NAD+ <=> Succinyl-CoA + CO2 + NADH + H+ (R08549, EC 1.2.1.105). Catalysed by 2-oxoglutarate dehydrogenase E1 component: LL667_10860; dihydrolipoyl dehydrogenase: lpdA; 2-oxoglutarate dehydrogenase E2 component (dihydrolipoamide succinyltransferase): LL667_01645, odhB (LL667_10865).
* N-Acetyl-L-glutamate <=> N-Acetyl-L-glutamate 5-phosphate. ATP + N-Acetyl-L-glutamate <=> ADP + N-Acetyl-L-glutamate 5-phosphate (R02649, EC 2.7.2.8). Catalysed by acetylglutamate kinase: argB (LL667_11285).
* Uroporphyrinogen I <=> Coproporphyrinogen I. Uroporphyrinogen I <=> Coproporphyrinogen I + 4 CO2 (R04972, EC 4.1.1.37). Catalysed by uroporphyrinogen decarboxylase: hemE.
* Protoporphyrin <=> Magnesium protoporphyrin. ATP + Protoporphyrin + Magnesium cation + H2O <=> ADP + Orthophosphate + Magnesium protoporphyrin + 2 H+ (R03877, EC 6.6.1.1). Catalysed by magnesium chelatase subunit I: LL667_03440.
* 3-Phospho-D-glycerate <=> 3-Phospho-D-glyceroyl phosphate. ATP + 3-Phospho-D-glycerate <=> ADP + 3-Phospho-D-glyceroyl phosphate (R01512, EC 2.7.2.3). Catalysed by phosphoglycerate kinase: LL667_06865.
* 3-Phospho-D-glycerate <=> 3-Phosphonooxypyruvate. 3-Phospho-D-glycerate + NAD+ <=> 3-Phosphonooxypyruvate + NADH + H+ (R01513, EC 1.1.1.95). Catalysed by D-3-phosphoglycerate dehydrogenase / 2-oxoglutarate reductase: LL667_07745, LL667_10150, LL667_12105.
* L-Serine <=> Pyruvate. L-Serine <=> Pyruvate + Ammonia (R00220, EC 4.3.1.17). Catalysed by L-serine dehydratase: LL667_01535.
* O-Phospho-L-serine <=> 3-Phosphonooxypyruvate. O-Phospho-L-serine + 2-Oxoglutarate <=> 3-Phosphonooxypyruvate + L-Glutamate (R04173, EC 2.6.1.52). Catalysed by phosphoserine aminotransferase: serC (LL667_12110).
* L-Serine <=> L-Cysteine. L-Serine + Hydrogen sulfide <=> L-Cysteine + H2O (R00891, EC 4.2.1.22). Catalysed by cystathionine beta-synthase: LL667_00715, LL667_03050.
* L-Serine <=> L-Cystathionine. L-Serine + L-Homocysteine <=> L-Cystathionine + H2O (R01290, EC 4.2.1.22). Catalysed by cystathionine beta-synthase: LL667_00715, LL667_03050.
* L-Cystathionine <=> L-Cysteine. L-Cystathionine + H2O <=> L-Cysteine + Ammonia + 2-Oxobutanoate (R01001, EC 4.4.1.1). Catalysed by cystathionine gamma-lyase: LL667_03670.
* L-Homocysteine <=> L-Methionine. 5-Methyltetrahydrofolate + L-Homocysteine <=> Tetrahydrofolate + L-Methionine (R00946, EC 2.1.1.13). Catalysed by 5-methyltetrahydrofolate--homocysteine methyltransferase: metH (LL667_05215), LL667_05225.
* 2-Oxo-5-methylthiopentanoic acid <=> Homomethionine. 2-Oxo-5-methylthiopentanoic acid + L-Amino acid <=> Homomethionine + 2-Oxo acid (R08622, EC 2.6.1.-). Catalysed by branched-chain amino acid aminotransferase: LL667_01005.
* 2-Phospho-D-glycerate <=> Phosphoenolpyruvate. 2-Phospho-D-glycerate <=> Phosphoenolpyruvate + H2O (R00658, EC 4.2.1.11). Catalysed by enolase 1/2/3: eno (LL667_04910).
* 2-Phospho-D-glycerate <=> 3-Phospho-D-glycerate (R01518, EC 5.4.2.12). Catalysed by 2,3-bisphosphoglycerate-independent phosphoglycerate mutase: gpmI (LL667_00860).
* Ammonia <=> L-Glutamine. L-Glutamine + H2O <=> L-Glutamate + Ammonia (R00256, EC 6.3.5.5). Catalysed by carbamoyl-phosphate synthase large subunit: carB; carbamoyl-phosphate synthase small subunit: carA.
* L-Proline <=> (S)-1-Pyrroline-5-carboxylate. L-Proline + Quinone <=> (S)-1-Pyrroline-5-carboxylate + Hydroquinone (R01253, EC 1.5.5.2). Catalysed by proline dehydrogenase: LL667_10960.
* Links D-Glyceraldehyde and D-Glycerate. D-Glyceraldehyde + NAD+ + H2O <=> D-Glycerate + NADH + H+ (R01752, EC 1.2.1.3). Catalysed by aldehyde dehydrogenase (NAD+): LL667_10910.
* CDP-diacylglycerol <=> Phosphatidylserine. CDP-diacylglycerol + L-Serine <=> CMP + Phosphatidylserine (R01800, EC 2.7.8.8). Catalysed by CDP-diacylglycerol---serine O-phosphatidyltransferase: LL667_03160.
* Phosphatidylserine <=> Phosphatidylethanolamine. Phosphatidylserine <=> Phosphatidylethanolamine + CO2 (R02055, EC 4.1.1.65). Catalysed by phosphatidylserine decarboxylase: LL667_06245.
* Phosphatidate <=> CDP-diacylglycerol. CTP + Phosphatidate <=> Diphosphate + CDP-diacylglycerol (R01799, EC 2.7.7.41). Catalysed by phosphatidate cytidylyltransferase: LL667_06240.
* Phosphatidate <=> 1-Acyl-sn-glycerol 3-phosphate. Phosphatidate + CoA <=> 1-Acyl-sn-glycerol 3-phosphate + Acyl-CoA (R02241, EC 2.3.1.51). Catalysed by 1-acyl-sn-glycerol-3-phosphate acyltransferase: LL667_04055.
* 1,2-Diacyl-sn-glycerol <=> Phosphatidate. ATP + 1,2-Diacyl-sn-glycerol <=> ADP + Phosphatidate (R02240, EC 2.7.1.107). Catalysed by diacylglycerol kinase (ATP): LL667_12090.
* ADP <=> ATP. ATP + NDP <=> ADP + Nucleoside triphosphate (R00331, EC 2.7.4.6). Catalysed by nucleoside-diphosphate kinase: LL667_01040.
* L-Ornithine <=> L-Glutamate 5-semialdehyde. L-Ornithine + 2-Oxoglutarate <=> L-Glutamate 5-semialdehyde + L-Glutamate (R00667, EC 2.6.1.13). Catalysed by ornithine--oxo-acid transaminase: rocD (LL667_04190).
* N-Acetyl-L-glutamate 5-semialdehyde <=> N-Acetyl-L-glutamate 5-phosphate. N-Acetyl-L-glutamate 5-semialdehyde + Orthophosphate + NADP+ <=> N-Acetyl-L-glutamate 5-phosphate + NADPH + H+ (R03443, EC 1.2.1.38). Catalysed by N-acetyl-gamma-glutamyl-phosphate reductase: argC (LL667_11270).
* sn-Glycerol 3-phosphate <=> Glycerone phosphate. sn-Glycerol 3-phosphate + NAD+ <=> Glycerone phosphate + NADH + H+ (R00842, EC 1.1.1.94). Catalysed by glycerol-3-phosphate dehydrogenase (NAD(P)+): LL667_02515.
* sn-Glycerol 3-phosphate <=> Glycerone phosphate. sn-Glycerol 3-phosphate + NADP+ <=> Glycerone phosphate + NADPH + H+ (R00844, EC 1.1.1.94). Catalysed by glycerol-3-phosphate dehydrogenase (NAD(P)+): LL667_02515.
* D-Ribulose 5-phosphate <=> D-Xylulose 5-phosphate (R01529, EC 5.1.3.1). Catalysed by ribulose-phosphate 3-epimerase: rpe (LL667_01035).
* 2-Polyprenyl-6-methoxy-1,4-benzoquinone <=> 2-Polyprenyl-3-methyl-6-methoxy-1,4-benzoquinone. 2-Polyprenyl-6-methoxy-1,4-benzoquinone + S-Adenosyl-L-methionine <=> 2-Polyprenyl-3-methyl-6-methoxy-1,4-benzoquinone + S-Adenosyl-L-homocysteine (R08774). Catalysed by demethylmenaquinone methyltransferase / 2-methoxy-6-polyprenyl-1,4-benzoquinol methylase: ubiE.
* D-Fructose 6-phosphate <=> D-Fructose 1,6-bisphosphate. ATP + D-Fructose 6-phosphate <=> ADP + D-Fructose 1,6-bisphosphate (R00756, EC 2.7.1.11). Catalysed by 6-phosphofructokinase 1: pfkA (LL667_03230).
* D-Fructose 1,6-bisphosphate <=> Glycerone phosphate + D-Glyceraldehyde 3-phosphate (R01068, EC 4.1.2.13). Catalysed by fructose-bisphosphate aldolase, class II: fbaA (LL667_06450).
* D-Glyceraldehyde 3-phosphate <=> Glycerone phosphate (R01015, EC 5.3.1.1). Catalysed by triosephosphate isomerase (TIM): tpiA (LL667_01490).
* D-Glyceraldehyde 3-phosphate <=> 3-Phospho-D-glyceroyl phosphate. D-Glyceraldehyde 3-phosphate + Orthophosphate + NAD+ <=> 3-Phospho-D-glyceroyl phosphate + NADH + H+ (R01061, EC 1.2.1.12). Catalysed by glyceraldehyde 3-phosphate dehydrogenase (phosphorylating): gap (LL667_03235).
* D-Glyceraldehyde 3-phosphate + D-Fructose 6-phosphate <=> D-Erythrose 4-phosphate + D-Xylulose 5-phosphate. D-Fructose 6-phosphate + D-Glyceraldehyde 3-phosphate <=> D-Erythrose 4-phosphate + D-Xylulose 5-phosphate (R01067, EC 2.2.1.1). Catalysed by transketolase: LL667_09985, LL667_09990.
* D-Glyceraldehyde 3-phosphate + Sedoheptulose 7-phosphate <=> D-Xylulose 5-phosphate + D-Ribose 5-phosphate. Sedoheptulose 7-phosphate + D-Glyceraldehyde 3-phosphate <=> D-Ribose 5-phosphate + D-Xylulose 5-phosphate (R01641, EC 2.2.1.1). Catalysed by transketolase: LL667_09985, LL667_09990.
* D-Ribose 5-phosphate <=> 5-Phospho-alpha-D-ribose 1-diphosphate. ATP + D-Ribose 5-phosphate <=> AMP + 5-Phospho-alpha-D-ribose 1-diphosphate (R01049, EC 2.7.6.1). Catalysed by ribose-phosphate pyrophosphokinase: LL667_07020.
* D-Ribose 5-phosphate <=> D-Ribulose 5-phosphate (R01056, EC 5.3.1.6). Catalysed by ribose 5-phosphate isomerase B: rpiB (LL667_06860).
* D-Glyceraldehyde 3-phosphate + Sedoheptulose 7-phosphate <=> D-Erythrose 4-phosphate + D-Fructose 6-phosphate. Sedoheptulose 7-phosphate + D-Glyceraldehyde 3-phosphate <=> D-Erythrose 4-phosphate + D-Fructose 6-phosphate (R08575, EC 2.2.1.2). Catalysed by transaldolase: fsa (LL667_11930).
* D-Fructose 6-phosphate <=> D-Fructose 1,6-bisphosphate. D-Fructose 1,6-bisphosphate + H2O <=> D-Fructose 6-phosphate + Orthophosphate (R00762, EC 3.1.3.11). Catalysed by fructose-1,6-bisphosphatase I: fbp (LL667_09275).
* 2-Oxoadipate <=> Glutaryl-CoA. 2-Oxoadipate + CoA + NAD+ <=> Glutaryl-CoA + CO2 + NADH + H+ (R01933, EC 1.2.1.-). Catalysed by dihydrolipoyl dehydrogenase: lpdA; 2-oxoglutarate dehydrogenase E2 component (dihydrolipoamide succinyltransferase): LL667_01645, odhB.
* Glutaryl-CoA <=> Crotonoyl-CoA. Glutaryl-CoA + Electron-transferring flavoprotein <=> Crotonoyl-CoA + Reduced electron-transferring flavoprotein + CO2 (R02488, EC 1.3.8.6). Catalysed by glutaryl-CoA dehydrogenase: LL667_00950.
* Indole <=> L-Tryptophan. L-Serine + Indole <=> L-Tryptophan + H2O (R00674, EC 4.2.1.20). Catalysed by tryptophan synthase alpha chain: trpA; tryptophan synthase beta chain: trpB.
* L-Arginine <=> Agmatine. L-Arginine <=> Agmatine + CO2 (R00566, EC 4.1.1.19). Catalysed by arginine decarboxylase: LL667_08460.
* Agmatine <=> Putrescine. Agmatine + H2O <=> Putrescine + Urea (R01157, EC 3.5.3.11). Catalysed by agmatinase: speB (LL667_08475).
* Prephenate <=> 3-(4-Hydroxyphenyl)pyruvate. Prephenate + NAD+ <=> 3-(4-Hydroxyphenyl)pyruvate + CO2 + NADH + H+ (R01728, EC 1.3.1.12). Catalysed by prephenate dehydrogenase: LL667_01530.
* Isocitrate <=> Oxalosuccinate. Isocitrate + NADP+ <=> Oxalosuccinate + NADPH + H+ (R01899, EC 1.1.1.42). Catalysed by isocitrate dehydrogenase: LL667_11805.
* Oxalosuccinate <=> 2-Oxoglutarate. Oxalosuccinate <=> 2-Oxoglutarate + CO2 (R00268, EC 1.1.1.42). Catalysed by isocitrate dehydrogenase: LL667_11805.
* (S)-Malate <=> Oxaloacetate. (S)-Malate + Quinone <=> Oxaloacetate + Hydroquinone (R00361, EC 1.1.5.4). Catalysed by malate dehydrogenase (quinone): mqo (LL667_02505).
* (S)-Malate <=> Fumarate. (S)-Malate <=> Fumarate + H2O (R01082, EC 4.2.1.2). Catalysed by fumarate hydratase, class I: LL667_07385; fumarate hydratase, class II: fumC (LL667_07395).
* D-Glucose 1-phosphate <=> alpha-D-Glucose 6-phosphate (R00959, EC 5.4.2.2). Catalysed by phosphoglucomutase: LL667_01340.
* alpha-D-Glucose 6-phosphate <=> beta-D-Glucose 6-phosphate (R02739, EC 5.3.1.9). Catalysed by glucose-6-phosphate isomerase: pgi (LL667_07675).
* alpha-D-Glucose 6-phosphate <=> beta-D-Fructose 6-phosphate (R02740, EC 5.3.1.9). Catalysed by glucose-6-phosphate isomerase: pgi.
* alpha-D-Glucose 6-phosphate <=> D-Fructose 6-phosphate (R13199, EC 5.3.1.9). Catalysed by glucose-6-phosphate isomerase: pgi.
* D-Glucose 1-phosphate <=> D-Glucose 6-phosphate (R08639, EC 5.4.2.2). Catalysed by phosphoglucomutase: LL667_01340.
* D-Glucose 6-phosphate <=> D-Glucose. ATP + D-Glucose <=> ADP + D-Glucose 6-phosphate (R00299, EC 2.7.1.2). Catalysed by glucokinase: LL667_01570; glucokinase: LL667_06525.
* D-Glucose 6-phosphate <=> D-Fructose 6-phosphate (R00771, EC 5.3.1.9). Catalysed by glucose-6-phosphate isomerase: pgi.
* Starch <=> D-Glucose 1-phosphate. Starch + Orthophosphate <=> Amylose + D-Glucose 1-phosphate (R02111, EC 2.4.1.1). Catalysed by glycogen phosphorylase: glgP (LL667_02465); 4-alpha-glucanotransferase: LL667_08550.
* Starch <=> Maltose + Dextrin. Starch <=> Dextrin + Maltose (R02112, EC 3.2.1.1). Catalysed by alpha-amylase: LL667_03615, LL667_04560, LL667_10680.
* Maltodextrin <=> Maltose. Maltodextrin + H2O <=> Maltose (R11262, EC 3.2.1.1). Catalysed by alpha-amylase: LL667_03615, LL667_04560, LL667_10680.
* Succinate <=> Succinyl-CoA. ATP + Succinate + CoA <=> ADP + Orthophosphate + Succinyl-CoA (R00405, EC 6.2.1.5). Catalysed by succinyl-CoA synthetase alpha subunit: sucD (LL667_09215); succinyl-CoA synthetase beta subunit: sucC (LL667_08395).
* Succinate <=> Fumarate. Quinone + Succinate <=> Hydroquinone + Fumarate (R02164, EC 1.3.5.1). Catalysed by succinate dehydrogenase flavoprotein subunit: LL667_04830; succinate dehydrogenase iron-sulfur subunit: LL667_04825; succinate dehydrogenase cytochrome b subunit: LL667_04835.
* L-Threonine <=> Glycine. L-Threonine <=> Glycine + Acetaldehyde (R00751, EC 4.1.2.48). Catalysed by threonine aldolase: LL667_06080.
* Links Echinenone and 3'-Hydroxyechinenone. Echinenone + 2 Reduced ferredoxin + H+ + Oxygen <=> 3'-Hydroxyechinenone + 2 Oxidized ferredoxin + H2O (R07561, EC 1.14.15.24). Catalysed by beta-carotene 3-hydroxylase: LL667_01780.
* Links 3'-Hydroxyechinenone and Adonixanthin. 3'-Hydroxyechinenone + 2 Reduced ferredoxin + H+ + Oxygen <=> Adonixanthin + 2 Oxidized ferredoxin + H2O (R07569, EC 1.14.15.24). Catalysed by beta-carotene 3-hydroxylase: LL667_01780.
* Echinenone <=> 3-Hydroxyechinenone. Echinenone + 2 Reduced ferredoxin + H+ + Oxygen <=> 3-Hydroxyechinenone + 2 Oxidized ferredoxin + H2O (R07562, EC 1.14.15.24). Catalysed by beta-carotene 3-hydroxylase: LL667_01780.
* 3-Hydroxyechinenone <=> Adonixanthin. 3-Hydroxyechinenone + 2 Reduced ferredoxin + H+ + Oxygen <=> Adonixanthin + 2 Oxidized ferredoxin + H2O (R07570, EC 1.14.15.24). Catalysed by beta-carotene 3-hydroxylase: LL667_01780.
* Penicillin <=> Penicilloic acid. Penicillin + H2O <=> Penicilloic acid (R06363, EC 3.5.2.6). Catalysed by beta-lactamase class A: bla (LL667_11550).
* Fe-coproporphyrin III <=> Coproporphyrin III. Fe-coproporphyrin III + 2 H+ <=> Coproporphyrin III + Fe2+ (R11329, EC 4.99.1.9). Catalysed by protoporphyrin/coproporphyrin ferrochelatase: hemH.
* Aminofructose 6-phosphate <=> Iminoerythrose 4-phosphate. Aminofructose 6-phosphate + D-Ribose 5-phosphate <=> Iminoerythrose 4-phosphate + Sedoheptulose 7-phosphate (R06590, EC 2.2.1.1). Catalysed by transketolase: LL667_09985, LL667_09990.
* AMP <=> ADP. ATP + AMP <=> 2 ADP (R00127, EC 2.7.4.3). Catalysed by adenylate kinase: LL667_10745.
* IMP <=> 1-(5'-Phosphoribosyl)-5-formamido-4-imidazolecarboxamide. IMP + H2O <=> 1-(5'-Phosphoribosyl)-5-formamido-4-imidazolecarboxamide (R01127, EC 3.5.4.10). Catalysed by phosphoribosylaminoimidazolecarboxamide formyltransferase / IMP cyclohydrolase: purH (LL667_10315).
* IMP <=> Xanthosine 5'-phosphate. IMP + NAD+ + H2O <=> Xanthosine 5'-phosphate + NADH + H+ (R01130, EC 1.1.1.205). Catalysed by IMP dehydrogenase: guaB (LL667_04675).
* Xanthosine 5'-phosphate <=> Xanthine. Xanthosine 5'-phosphate + Diphosphate <=> Xanthine + 5-Phospho-alpha-D-ribose 1-diphosphate (R02142, EC 2.4.2.8). Catalysed by hypoxanthine phosphoribosyltransferase: LL667_10750.
* Xanthosine 5'-phosphate <=> Xanthosine. Xanthosine 5'-phosphate + H2O <=> Xanthosine + Orthophosphate (R02719, EC 3.1.3.5). Catalysed by 5'-nucleotidase: LL667_09835; 5'/3'-nucleotidase: surE (LL667_06935).
* Xanthosine <=> Xanthine. Xanthosine + Orthophosphate <=> Xanthine + alpha-D-Ribose 1-phosphate (R02297, EC 2.4.2.1). Catalysed by purine-nucleoside phosphorylase: deoD (LL667_08095).
* L-Asparagine <=> L-Aspartate. L-Asparagine + H2O <=> L-Aspartate + Ammonia (R00485, EC 3.5.1.1). Catalysed by L-asparaginase: LL667_09930; L-asparaginase / beta-aspartyl-peptidase: LL667_01150, LL667_01510.
* Sulfate <=> Adenylyl sulfate. ATP + Sulfate <=> Diphosphate + Adenylyl sulfate (R00529, EC 2.7.7.4). Catalysed by sulfate adenylyltransferase subunit 1: LL667_11000; sulfate adenylyltransferase subunit 2: cysD (LL667_11005).
* L-Asparagine <=> L-Aspartate. ATP + L-Aspartate + L-Glutamine + H2O <=> AMP + Diphosphate + L-Asparagine + L-Glutamate (R00578, EC 6.3.5.4). Catalysed by asparagine synthase (glutamine-hydrolysing): asnB (LL667_05755), LL667_07845, asnB (LL667_10035).
* N-Acetylornithine <=> L-Ornithine. N-Acetylornithine + H2O <=> Acetate + L-Ornithine (R00669, EC 3.5.1.16). Catalysed by acetylornithine deacetylase: LL667_11290.
* Ethanol <=> Acetaldehyde. Ethanol + NADP+ <=> Acetaldehyde + NADPH + H+ (R00746, EC 1.1.1.2). Catalysed by alcohol dehydrogenase (NADP+): LL667_04575.
* 5-Phosphoribosylamine <=> 5-Phospho-alpha-D-ribose 1-diphosphate. 5-Phosphoribosylamine + Diphosphate + L-Glutamate <=> L-Glutamine + 5-Phospho-alpha-D-ribose 1-diphosphate + H2O (R01072, EC 2.4.2.14). Catalysed by amidophosphoribosyltransferase: purF (LL667_10945).
* L-Leucine <=> 4-Methyl-2-oxopentanoate. L-Leucine + 2-Oxoglutarate <=> 4-Methyl-2-oxopentanoate + L-Glutamate (R01090, EC 2.6.1.42). Catalysed by branched-chain amino acid aminotransferase: LL667_01005.
* beta-D-Glucose <=> beta-D-Glucose 6-phosphate. ATP + beta-D-Glucose <=> ADP + beta-D-Glucose 6-phosphate (R01600, EC 2.7.1.2). Catalysed by glucokinase: LL667_01570; glucokinase: LL667_06525.
* alpha-D-Glucose <=> alpha-D-Glucose 6-phosphate. ATP + alpha-D-Glucose <=> ADP + alpha-D-Glucose 6-phosphate (R01786, EC 2.7.1.2). Catalysed by glucokinase: LL667_01570; glucokinase: LL667_06525.
* N-Acetylornithine <=> N-Acetyl-L-glutamate 5-semialdehyde. N-Acetylornithine + 2-Oxoglutarate <=> N-Acetyl-L-glutamate 5-semialdehyde + L-Glutamate (R02283, EC 2.6.1.11). Catalysed by acetylornithine/N-succinyldiaminopimelate aminotransferase: LL667_03125, LL667_11275.
* Prunasin <=> Mandelonitrile. Prunasin + H2O <=> Mandelonitrile + D-Glucose (R02558, EC 3.2.1.21). Catalysed by beta-glucosidase: bglX.
* Prunasin <=> Amygdalin. Prunasin + D-Glucose <=> Amygdalin + H2O (R02985, EC 3.2.1.21). Catalysed by beta-glucosidase: bglX.
* (S)-3-Hydroxybutanoyl-CoA <=> Crotonoyl-CoA. (S)-3-Hydroxybutanoyl-CoA <=> Crotonoyl-CoA + H2O (R03026, EC 4.2.1.150). Catalysed by short-chain-enoyl-CoA hydratase: LL667_07875.
* 5-Phosphoribosylamine <=> 5'-Phosphoribosylglycinamide. ATP + 5-Phosphoribosylamine + Glycine <=> ADP + Orthophosphate + 5'-Phosphoribosylglycinamide (R04144, EC 6.3.4.13). Catalysed by phosphoribosylamine---glycine ligase: purD (LL667_10320).
* 5'-Phosphoribosylglycinamide <=> 5'-Phosphoribosyl-N-formylglycinamide. 10-Formyltetrahydrofolate + 5'-Phosphoribosylglycinamide <=> Tetrahydrofolate + 5'-Phosphoribosyl-N-formylglycinamide (R04325, EC 2.1.2.2). Catalysed by phosphoribosylglycinamide formyltransferase 1: purN (LL667_10310).
* 5'-Phosphoribosyl-N-formylglycinamide <=> 2-(Formamido)-N1-(5'-phosphoribosyl)acetamidine. ATP + 5'-Phosphoribosyl-N-formylglycinamide + L-Glutamine + H2O <=> ADP + Orthophosphate + 2-(Formamido)-N1-(5'-phosphoribosyl)acetamidine + L-Glutamate (R04463, EC 6.3.5.3). Catalysed by phosphoribosylformylglycinamidine synthase: LL667_10925.
* 2-(Formamido)-N1-(5'-phosphoribosyl)acetamidine <=> Aminoimidazole ribotide. ATP + 2-(Formamido)-N1-(5'-phosphoribosyl)acetamidine <=> ADP + Orthophosphate + Aminoimidazole ribotide (R04208, EC 6.3.3.1). Catalysed by phosphoribosylformylglycinamidine cyclo-ligase: purM (LL667_10305).
* Aminoimidazole ribotide <=> 5-Carboxyamino-1-(5-phospho-D-ribosyl)imidazole. ATP + Aminoimidazole ribotide + HCO3- <=> ADP + Orthophosphate + 5-Carboxyamino-1-(5-phospho-D-ribosyl)imidazole (R07404, EC 6.3.4.18). Catalysed by 5-(carboxyamino)imidazole ribonucleotide synthase: LL667_03510.
* 5-Carboxyamino-1-(5-phospho-D-ribosyl)imidazole <=> 1-(5-Phospho-D-ribosyl)-5-amino-4-imidazolecarboxylate (R07405, EC 5.4.99.18). Catalysed by 5-(carboxyamino)imidazole ribonucleotide mutase: purE (LL667_03490).
* 1-(5-Phospho-D-ribosyl)-5-amino-4-imidazolecarboxylate <=> 1-(5'-Phosphoribosyl)-5-amino-4-(N-succinocarboxamide)-imidazole. ATP + 1-(5-Phospho-D-ribosyl)-5-amino-4-imidazolecarboxylate + L-Aspartate <=> ADP + Orthophosphate + 1-(5'-Phosphoribosyl)-5-amino-4-(N-succinocarboxamide)-imidazole (R04591, EC 6.3.2.6). Catalysed by phosphoribosylaminoimidazole-succinocarboxamide synthase: LL667_10940.
* 1-(5'-Phosphoribosyl)-5-amino-4-(N-succinocarboxamide)-imidazole <=> 1-(5'-Phosphoribosyl)-5-amino-4-imidazolecarboxamide. 1-(5'-Phosphoribosyl)-5-amino-4-(N-succinocarboxamide)-imidazole <=> Fumarate + 1-(5'-Phosphoribosyl)-5-amino-4-imidazolecarboxamide (R04559, EC 4.3.2.2). Catalysed by adenylosuccinate lyase: purB (LL667_10920).
* 1-(5'-Phosphoribosyl)-5-amino-4-imidazolecarboxamide <=> 1-(5'-Phosphoribosyl)-5-formamido-4-imidazolecarboxamide. 10-Formyltetrahydrofolate + 1-(5'-Phosphoribosyl)-5-amino-4-imidazolecarboxamide <=> Tetrahydrofolate + 1-(5'-Phosphoribosyl)-5-formamido-4-imidazolecarboxamide (R04560, EC 2.1.2.3). Catalysed by phosphoribosylaminoimidazolecarboxamide formyltransferase / IMP cyclohydrolase: purH.
* 2-Octaprenyl-6-methoxy-1,4-benzoquinone <=> 2-Octaprenyl-3-methyl-6-methoxy-1,4-benzoquinone. 2-Octaprenyl-6-methoxy-1,4-benzoquinone + S-Adenosyl-L-methionine <=> 2-Octaprenyl-3-methyl-6-methoxy-1,4-benzoquinone + S-Adenosyl-L-homocysteine (R04990). Catalysed by demethylmenaquinone methyltransferase / 2-methoxy-6-polyprenyl-1,4-benzoquinol methylase: ubiE.
* dTDP-6-deoxy-beta-L-talose <=> dTDP-L-rhamnose (R10279, EC 5.1.3.25). Catalysed by dTDP-L-rhamnose 4-epimerase: LL667_08920.
* (S)-3-Methyl-2-oxopentanoic acid + Enzyme N6-(lipoyl)lysine <=> [Dihydrolipoyllysine-residue (2-methylpropanoyl)transferase] S-(2-methylbutanoyl)dihydrolipoyllysine + CO2 (R04225, EC 1.2.4.4). Catalysed by 2-oxoisovalerate dehydrogenase E1 component: LL667_11350.
* Prephytoene diphosphate <=> all-trans-Phytoene + Diphosphate (R07270, EC 2.5.1.32). Catalysed by 15-cis-phytoene synthase: LL667_01770.
* Enzyme N6-(dihydrolipoyl)lysine + NAD+ <=> Enzyme N6-(lipoyl)lysine + NADH + H+ (R07618, EC 1.8.1.4). Catalysed by dihydrolipoyl dehydrogenase: lpdA.

Other genes on the map:
* ppdK (LL667_01155): pyruvate, phosphate dikinase [K01006; EC 2.7.9.1]

Modules complete in this genome:
* Cysteine biosynthesis, serine => cysteine (M00021)
* Tryptophan biosynthesis, chorismate => tryptophan (M00023)
* C10-C20 isoprenoid biosynthesis, bacteria (M00364)
* Histidine biosynthesis, PRPP => histidine (M00026)
* Glyoxylate cycle (M00012)
* Heme biosynthesis, plants and bacteria, glutamate => heme (M00121)
* Lycopene biosynthesis, geranylgeranyl-PP => lycopene (M00097)
* dTDP-L-Rha biosynthesis, Glc-1P => dTDP-L-Rha (M00793)

Related pathways:
* Glycolysis / Gluconeogenesis; Citrate cycle (TCA cycle); Pentose phosphate pathway; Ascorbate and aldarate metabolism; Ubiquinone and other terpenoid-quinone biosynthesis; Arginine biosynthesis; Purine metabolism; Alanine, aspartate and glutamate metabolism; Glycine, serine and threonine metabolism; Monobactam biosynthesis; Cysteine and methionine metabolism; Valine, leucine and isoleucine degradation; Valine, leucine and isoleucine biosynthesis; Lysine biosynthesis; Histidine metabolism; Tryptophan metabolism; Phenylalanine, tyrosine and tryptophan biosynthesis; Novobiocin biosynthesis; Cyanoamino acid metabolism; Starch and sucrose metabolism; Streptomycin biosynthesis; Polyketide sugar unit biosynthesis; Acarbose and validamycin biosynthesis; Glycerophospholipid metabolism; alpha-Linolenic acid metabolism; Glyoxylate and dicarboxylate metabolism; Butanoate metabolism; Riboflavin metabolism; Pantothenate and CoA biosynthesis; Porphyrin metabolism; Terpenoid backbone biosynthesis; Carotenoid biosynthesis; Biosynthesis of various plant secondary metabolites
